Pseudomonas putida KT2440 merged with RP_model_1_4 (brsynth/rptools): seed:Glycerol and Glycerol-3-phosphate Uptake and Utilization/Glycerophosphocholine to GlyceroneP and Choline
Organism: Pseudomonas putida KT2440
3 reactions and 3 genes.

1. R923AD9F1, EC 2.7.1.30
   ATP + glycerol -> H(+) + sn-glycerol 3-phosphate + ADP  (cytoplasm)
   Genes: GLPK_PSEPK

2. R42D0EFCB, EC 1.1.1.94
   H(+) + NADPH + dihydroxyacetone phosphate <-> NADP(+) + sn-glycerol 3-phosphate  (cytoplasm)
   Genes: GPDA_PSEPK

3. RAD72B8F3, EC 1.1.5.3, 1.1.99.5
   H(+) + FAD + sn-glycerol 3-phosphate -> FADH2 + dihydroxyacetone phosphate  (cytoplasm)
   Genes: Q88NY0_PSEPK

Genes: GPDA_PSEPK, GLPK_PSEPK, Q88NY0_PSEPK